AGORA2 Enterococcus faecalis B1138: Reactions with no subsystem
Organism: Enterococcus faecalis B1138
11 reactions and 10 genes.

- ADP [cytosol] + 4 H+ [extracellular space] + phosphate [cytosol] → ATP [cytosol] + H2O [cytosol] + 3 H+ [cytosol]. ATP synthase (four protons for one ATP) (EC 3.6.3.14), encoded by unknown gene and SO1_RS13975 and unknown gene and SO1_RS13960 and SO1_RS13955 and unknown gene and SO1_RS13970 and unknown gene and SO1_RS13965.
- 2 H+ [cytosol] + 0.5 O2 [cytosol] + Ubiquinol-8 [cytosol] → H2O [cytosol] + 2 H+ [extracellular space] + Ubiquinone-8 [cytosol]. cytochrome oxidase bd (ubiquinol-8: 2 protons) (EC 1.10.3.14), encoded by 1157379.3.1505.peg or 1157379.3.1506_17.peg.
- Reduced ferredoxin + NADP+ → Oxidized ferredoxin + H+ + NADPH in the cytosol. frdo (EC 1.18.1.2), no gene assigned.
- Hydrogen [cytosol] + 2 H+ [cytosol] + Ubiquinone-8 [cytosol] → 2 H+ [extracellular space] + Ubiquinol-8 [cytosol]. hydrogenase (ubiquinone-8: 2 protons) (EC 1.12.99.6), encoded by unknown genes and SO1_RS11770.
- H+ + NADH + Ubiquinone-8 → NAD+ + Ubiquinol-8 in the cytosol. NADH dehydrogenase (ubiquinone-8 ) (EC 1.6.5.3), encoded by SO1_RS11740 or SO1_RS19520.
- 2 H+ [cytosol] + Menaquinol 8 [cytosol] + 0.5 O2 [cytosol] → H2O [cytosol] + 2 H+ [extracellular space] + Menaquinone 8 [cytosol]. cytochrome oxidase bd (menaquinol-8: 2 protons) (EC 1.10.3.12), encoded by 1157379.3.1505.peg or 1157379.3.1506_17.peg.
- H+ + Menaquinone 8 + NADH → Menaquinol 8 + NAD+ in the cytosol. NADH dehydrogenase (menaquinone-8 & 0 protons) (EC 1.6.5.3), encoded by SO1_RS11740 or SO1_RS19520.
- H+ + Menaquinol 8 + Trimethylamine N-oxide → H2O + Menaquinone 8 + trimethylamine in the cytosol. Trimethylamine N-oxide reductase (menaquinol 8) (EC 1.6.6.9), no gene assigned.
- 0.0079397 10-Formyltetrahydrofolate + 0.0079397 2-Demethylmenaquinone 8 + 0.0079397 5-Methyltetrahydrofolate + 0.0079397 acyl carrier protein + 0.0018061 Peptidoglycan polymer (n subunits) + 0.0079397 Adenosylcobalamin + 0.0018061 Anteisoheptadecanoyllipoteichoic acid (n=24), linked, unsubstituted + 0.0018061 Anteisoheptadecanoyllipoteichoic acid (n=24), linked, N-acetyl-D-glucosamine + 0.0018061 Anteisoheptadecanoyllipoteichoic acid (n=24), linked, D-alanine substituted + 0.0018061 Anteisoheptadecanoyllipoteichoic acid (n=24), linked, glucose substituted + 0.26756 L-alanine + 0.0079397 S-Adenosyl-L-methionine + 0.1934 L-arginine + 0.14833 L-asparagine + 0.14833 L-aspartate + 41.2914 ATP + 0.0079397 calcium(2+) + 0.0079397 Chloride + 0.0085871 cardiolipin (tetraoctadecanoyl, n-C18:0) + 0.0085871 cardiolipin (14-methyl-hexadecanoyl, anteiso-C17) + 0.0085871 cardiolipin (15-methyl-hexadecanoyl, iso-C17) + 0.0079397 CoA + 0.0079397 Co2+ + 0.026124 CTP + 0.0079397 Cu2+ + 0.056954 L-cysteine + 0.016852 dATP + 0.010025 dCTP + 0.010025 dGTP + DNA replication + 0.016852 dTTP + 0.0079397 FAD + 0.0079397 Fe2+ + 0.0079397 Fe3+ + 0.261 L-glutamine + 0.261 L-glutamate + 0.40933 Glycine + 0.0018061 glycerol teichoic acid (n=45), linked, unsubstituted + 0.0018061 glycerol teichoic acid (n=45), linked, D-ala substituted + 0.0018061 glycerol teichoic acid (n=45), linked, glucose substituted + 0.0079397 Reduced glutathione + 0.042403 GTP + 41.257 H+ + 0.081948 L-histidine + 0.0018061 Isoheptadecanoyllipoteichoic acid (n=24), linked, unsubstituted + 0.0018061 Isoheptadecanoyllipoteichoic acid (n=24), linked, N-acetyl-D-glucosamine + 0.0018061 Isoheptadecanoyllipoteichoic acid (n=24), linked, D-alanine substituted + 0.0018061 Isoheptadecanoyllipoteichoic acid (n=24), linked, glucose substituted + 0.27043 L-isoleucine + 0.0079397 potassium + 0.34746 L-leucine + 0.3237 L-lysine + 0.1135 L-methionine + 0.0079397 magnesium + 0.0079397 Mn2+ + 0.0079397 Menaquinone 8 + 0.0079397 NAD+ + 0.0079397 NADP+ + 0.0085871 phosphatidylethanolamine (dioctadecanoyl, n-C18:0) + 0.0085871 Phosphatidylethanolamine (14-methyl-hexadecanoyl, anteiso-C17) + 0.0085871 Phosphatidylethanolamine (15-methyl-hexadecanoyl, iso-C17) + 0.0085871 Phosphatidylglycerol (dioctadecanoyl, n-C18:0) + 0.0085871 Phosphatidylglycerol (14-methyl-hexadecanoyl, anteiso-C17) + 0.0085871 Phosphatidylglycerol (15-methyl-hexadecanoyl, iso-C17) + 0.17619 L-phenylalanine + 0.0079397 Protoheme + 0.16103 L-proline + Protein biosynthesis + 0.0079397 Putrescine + 0.0079397 Pyridoxal 5-phosphate + 0.0079397 Ubiquinone-8 + 0.0079397 Riboflavin + RNA transcription + 0.21675 L-serine + 0.0079397 Siroheme + 0.0079397 sulfate + 0.0079397 Spermidine + 0.0018061 Stearoyllipoteichoic acid (n=24), linked, unsubstituted + 0.0018061 Stearoyllipoteichoic acid (n=24), linked, N-acetyl-D-glucosamine + 0.0018061 Stearoyllipoteichoic acid (n=24), linked, D-alanine substituted + 0.0018061 Stearoyllipoteichoic acid (n=24), linked, glucose substituted + 0.0018061 minor teichoic acid (acetylgalactosamine glucose phosphate, n=30) + 0.0079397 5,6,7,8-Tetrahydrofolate + 0.0079397 Thiamine diphosphate + 0.18684 L-threonine + 0.054496 L-tryptophan + 0.11104 L-tyrosine + 0.0018061 Undecaprenyl diphosphate + 0.028225 UTP + 0.30772 L-valine + 0.0079397 Zinc → 0.0072242 Peptidoglycan polymer (n-1 subunits) + 41.257 ADP + 0.0079397 apoprotein + Produced biomass + 0.0079397 Cobinamide + 0.0079397 5,6-Dimethylbenzimidazole + 45.354 H2O + 41.2491 phosphate + 0.1849 Diphosphate in the cytosol. bio1, no gene assigned.
- 2-Demethylmenaquinone 8 + H+ + NADH → 2-Demethylmenaquinol 8 + NAD+ in the cytosol. NADH dehydrogenase (demethylmenaquinone-8 & 0 protons) (EC 1.6.5.3), encoded by SO1_RS19520 or SO1_RS11740.
- 2-Demethylmenaquinol 8 + H+ + Trimethylamine N-oxide → 2-Demethylmenaquinone 8 + H2O + trimethylamine in the cytosol. Trimethylamine N-oxide reductase (demethylmenaquinol 8) (EC 1.6.6.9), no gene assigned.

Genes: SO1_RS13975, SO1_RS13960, SO1_RS13955, SO1_RS13970, SO1_RS13965, 1157379.3.1505.peg, 1157379.3.1506_17.peg, SO1_RS11770, SO1_RS11740, SO1_RS19520